One subsystem of Chang2011_MetabolicNetworkReconstruction_ChlamydomonasReinhardtii (WiFuchs/cvmax), a genome-scale metabolic model of Chlamydomonas reinhardtii: 112 reactions and 83 genes.

- Adenosine 5'-phosphosulfate + ATP → ADP + H+ + 3'-Phosphoadenylyl sulfate in the chloroplast. ATP:adenylylsulfate 3'-phosphotransferase, chloroplast (EC 2.7.1.25), encoded by CRv4_Au5.s16.g6603.t1.
- Adenosine 5'-phosphosulfate + ATP → ADP + H+ + 3'-Phosphoadenylyl sulfate in the mitochondria. ATP:adenylylsulfate 3'-phosphotransferase, mitochondria (EC 2.7.1.25), encoded by CRv4_Au5.s16.g6603.t1.
- ADP + ATP + H+ → P1,P4-Bis(5'-adenosyl) tetraphosphate + Phosphate in the nucleus. ADP:ATP adenylyltransferase (EC 2.7.7.53), encoded by CRv4_Au5.s16.g6038.t1.
- P1,P4-Bis(5'-adenosyl) tetraphosphate + H2O → 2 ADP + 2 H+ in the nucleus. bis(5'-nucleosyl)-tetraphosphatase (symmetrical) (EC 3.6.1.41), encoded by CRv4_Au5.s1.g1601.t1.
- ATP → cAMP + Diphosphate in the cytosol. adenylate cyclase, encoded by CRv4_Au5.s1.g2037.t1.
- cAMP + H2O → AMP + H+ in the cytosol. adenosine 3',5'-phosphate 5'-nucleotidohydrolase, encoded by CRv4_Au5.s12.g3057.t1 or CRv4_Au5.s12.g3265.t1 or CRv4_Au5.s14.g5412.t1 or CRv4_Au5.s14.g5413.t1 or CRv4_Au5.s14.g5413.t2 or CRv4_Au5.s15.g6002.t1 or CRv4_Au5.s7.g14281.t1 or CRv4_Au5.s18.g7954.t1.
- ATP → cAMP + Diphosphate in the nucleus. adenylate cyclase, nucleus (EC 4.6.1.1), encoded by CRv4_Au5.s1.g2037.t1.
- cAMP + H2O → AMP + H+ in the nucleus. adenosine 3',5'-phosphate 5'-nucleotidohydrolase, nucleus (EC 3.1.4.17, 3.1.4.53), encoded by CRv4_Au5.s12.g3057.t1 or CRv4_Au5.s12.g3265.t1 or CRv4_Au5.s14.g5412.t1 or CRv4_Au5.s14.g5413.t1 or CRv4_Au5.s14.g5413.t2 or CRv4_Au5.s15.g6002.t1 or CRv4_Au5.s7.g14281.t1 or CRv4_Au5.s18.g7954.t1.
- Adenosine + ATP → ADP + AMP + H+ in the mitochondria. adenosine kinase, mitochondria, encoded by CRv4_Au5.s3.g11232.t1.
- ADP + H2O → AMP + H+ + Phosphate in the cytosol. ADP-apyrase, encoded by CRv4_Au5.s6.g12868.t1.
- L-Aspartate + GTP + IMP → N6-(1,2-Dicarboxyethyl)-AMP + GDP + 3 H+ + Phosphate in the chloroplast. adenylosuccinate synthase, chloroplast (EC 6.3.4.4), encoded by CRv4_Au5.s17.g7726.t1.
- dGDP + 2 H+ + Phosphoenolpyruvate → dGTP + Pyruvate in the mitochondria. dGTP:pyruvate 2-O-phosphotransferase, mitochondria (EC 2.7.1.40), encoded by CRv4_Au5.s12.g3734.t1 or CRv4_Au5.s2.g9759.t1.
- AMP + H2O → Adenosine + Phosphate in the cytosol. AMP-5'-nucleotidase, encoded by CRv4_Au5.s10.g777.t1 or CRv4_Au5.s13.g4526.t1.
- Adenosine + H+ + H2O → Inosine + Ammonium in the cytosol. adenosine deaminase, encoded by CRv4_Au5.s3.g10375.t1 or CRv4_Au5.s5.g12268.t1.
- H2O + Inosine → Hypoxanthine + D-Ribose in the cytosol. Inosine ribohydrolase, encoded by CRv4_Au5.s4.g11759.t1.
- Hypoxanthine + 5-Phospho-alpha-D-ribose 1-diphosphate ⇌ IMP + Diphosphate in the cytosol. hypoxanthine phosphoribosyltransferase, encoded by CRv4_Au5.s17.g7207.t1 or CRv4_Au5.s3.g11336.t1 or CRv4_Au5.s8.g14643.t1.
- L-Aspartate + GTP + IMP → N6-(1,2-Dicarboxyethyl)-AMP + GDP + 2 H+ + Phosphate in the cytosol. adenylosuccinate synthase (EC 6.3.4.4), encoded by CRv4_Au5.s17.g7726.t1.
- N6-(1,2-Dicarboxyethyl)-AMP → AMP + Fumarate in the cytosol. N6-(1,2-dicarboxyethyl)AMP AMP-lyase (fumarate-forming), encoded by CRv4_Au5.s13.g4375.t1.
- (S)-2-[5-Amino-1-(5-phospho-D-ribosyl)imidazole-4-carboxamido]succinate ⇌ 5-Amino-1-(5-Phospho-D-ribosyl)imidazole-4-carboxamide + Fumarate in the cytosol. 1-(5'-Phosphoribosyl)-5-amino-4-(N-succinocarboxamide)-imidazole AMP-lyase, encoded by CRv4_Au5.s13.g4375.t1.
- 10-Formyltetrahydrofolate + 5-Amino-1-(5-Phospho-D-ribosyl)imidazole-4-carboxamide ⇌ 5-Formamido-1-(5-phospho-D-ribosyl)imidazole-4-carboxamide + 5,6,7,8-Tetrahydrofolate in the cytosol. phosphoribosylaminoimidazolecarboxamide formyltransferase, encoded by CRv4_Au5.s65.g13659.t1.
- 5-Formamido-1-(5-phospho-D-ribosyl)imidazole-4-carboxamide ⇌ H2O + IMP in the cytosol. IMP cyclohydrolase, encoded by CRv4_Au5.s65.g13659.t1.
- H2O + IMP → Inosine + Phosphate in the cytosol. IMP-5'-nucleotidase, encoded by CRv4_Au5.s10.g777.t1 or CRv4_Au5.s13.g4526.t1.
- H2O + IMP + NAD+ → H+ + NADH + Xanthosine 5'-phosphate in the cytosol. IMP dehydrogenase (EC 1.1.1.205), encoded by CRv4_Au5.s14.g5347.t1.
- ATP + Ammonium + Xanthosine 5'-phosphate → AMP + GMP + 2 H+ + Diphosphate in the cytosol. GMP synthase, cytosol (EC 6.3.5.2), encoded by CRv4_Au5.s2.g8657.t1.
- ATP + GMP → ADP + GDP in the cytosol. ATP:GMP phosphotransferase, encoded by CRv4_Au5.s2.g8501.t1 or CRv4_Au5.s2.g9400.t1 or CRv4_Au5.s8.g15010.t1.
- GMP + H2O → Guanosine + H+ + Phosphate in the cytosol. GMP-5'-nucleotidase (EC 3.1.3.5), encoded by CRv4_Au5.s10.g777.t1 or CRv4_Au5.s13.g4526.t1.
- Guanosine + H2O → Guanine + D-Ribose in the cytosol. ribosylpyrimidine nucleosidase, encoded by CRv4_Au5.s4.g11759.t1.
- Guanine + H+ + 5-Phospho-alpha-D-ribose 1-diphosphate ⇌ GMP + Diphosphate in the cytosol. GMP:diphosphate 5-phospho-alpha-D-ribosyltransferase (EC 2.4.2.22, 2.4.2.7, 2.4.2.8), encoded by CRv4_Au5.s17.g7138.t1 or CRv4_Au5.s17.g7207.t1 or CRv4_Au5.s3.g11336.t1 or CRv4_Au5.s8.g14643.t1.
- Guanine + 2 H+ + H2O → Ammonium + Xanthine in the cytosol. guanine deaminase (EC 3.5.4.3), encoded by CRv4_Au5.s1.g2142.t1.
- H2O + NAD+ + Xanthine → H+ + NADH + Urate in the cytosol. xanthine dehydrogenase, encoded by CRv4_Au5.s12.g3964.t1.
- 5-Phospho-alpha-D-ribose 1-diphosphate + Xanthine ⇌ Diphosphate + Xanthosine 5'-phosphate in the cytosol. XMP:pyrophosphate phosphoribosyltransferase, encoded by CRv4_Au5.s17.g7207.t1 or CRv4_Au5.s3.g11336.t1 or CRv4_Au5.s8.g14643.t1.
- ATP + L-Glutamine + H2O + Xanthosine 5'-phosphate → AMP + L-Glutamate + GMP + 2 H+ + Diphosphate in the cytosol. GMP synthase (glutamine-hydrolysing), cytosol, encoded by CRv4_Au5.s2.g8657.t1.
- H2O + Xanthosine 5'-phosphate → Phosphate + Xanthosine in the cytosol. XMP-5'-nucleotidase, encoded by CRv4_Au5.s10.g777.t1 or CRv4_Au5.s13.g4526.t1.
- H2O + Xanthosine → D-Ribose + Xanthine in the cytosol. Xanthosine ribohydrolase, encoded by CRv4_Au5.s4.g11759.t1.
- 10-Formyltetrahydrofolate + N1-(5-Phospho-D-ribosyl)glycinamide ⇌ N2-Formyl-N1-(5-phospho-D-ribosyl)glycinamide + H+ + 5,6,7,8-Tetrahydrofolate in the cytosol. phosphoribosylglycinamide formyltransferase, cytosol, encoded by CRv4_Au5.s12.g4077.t1.
- ATP + N2-Formyl-N1-(5-phospho-D-ribosyl)glycinamide + L-Glutamine + H2O → ADP + 2-(Formamido)-N1-(5-phospho-D-ribosyl)acetamidine + L-Glutamate + H+ + Phosphate in the cytosol. phosphoribosylformylglycinamidine synthase (EC 6.3.5.3), encoded by CRv4_Au5.s8.g14760.t1.
- ATP + 2-(Formamido)-N1-(5-phospho-D-ribosyl)acetamidine → ADP + 5-amino-1-(5-phospho-D-ribosyl)imidazole + Phosphate in the cytosol. phosphoribosylformylglycinamidine cyclo-ligase (EC 6.3.3.1), encoded by CRv4_Au5.s7.g13810.t1.
- 5-amino-1-(5-phospho-D-ribosyl)imidazole + CO2 ⇌ 5-amino-1-(5-phospho-D-ribosyl)imidazole-4-carboxylate + 2 H+ in the cytosol. phosphoribosylaminoimidazole carboxylase, cytosol (EC 4.1.1.21), encoded by CRv4_Au5.s12.g3139.t1.
- 5-amino-1-(5-phospho-D-ribosyl)imidazole-4-carboxylate + L-Aspartate + ATP → (S)-2-[5-Amino-1-(5-phospho-D-ribosyl)imidazole-4-carboxamido]succinate + ADP + H+ + Phosphate in the cytosol. phosphoribosylaminoimidazolesuccinocarboxamide synthase, cytosol (EC 6.3.3.1), encoded by CRv4_Au5.s19.g8104.t1.
- H2O + Hypoxanthine + NAD+ → H+ + NADH + Xanthine in the cytosol. xanthine dehydrogenase, encoded by CRv4_Au5.s12.g3964.t1.
- Adenosine + ATP → ADP + AMP + H+ in the cytosol. adenosine kinase, encoded by CRv4_Au5.s3.g11232.t1.
- Adenosine + H2O → Adenine + D-Ribose in the cytosol. Adenosine ribohydrolase, encoded by CRv4_Au5.s4.g11759.t1.
- Adenine + 5-Phospho-alpha-D-ribose 1-diphosphate ⇌ AMP + Diphosphate in the cytosol. AMP:diphosphate phospho-D-ribosyltransferase, encoded by CRv4_Au5.s17.g7138.t1 or CRv4_Au5.s17.g7207.t1 or CRv4_Au5.s3.g11336.t1 or CRv4_Au5.s8.g14643.t1.
- AMP + H+ + H2O → IMP + Ammonium in the cytosol. AMP deaminase, encoded by CRv4_Au5.s12.g3698.t1.
- Adenosine 5'-phosphosulfate + ATP → P1,P4-Bis(5'-adenosyl) tetraphosphate + Sulfate in the nucleus. APS:ATP adenylyltransferase (EC 2.7.7.53), encoded by CRv4_Au5.s16.g6038.t1.
- ADPribose + H2O → AMP + 2 H+ + alpha-D-Ribose 5-phosphate in the cytosol. ADP-ribose diphosphatase, encoded by CRv4_Au5.s16.g6223.t3 or CRv4_Au5.s3.g10936.t1 or CRv4_Au5.s3.g10937.t1.
- ATP + alpha-D-Ribose 5-phosphate → AMP + H+ + 5-Phospho-alpha-D-ribose 1-diphosphate in the cytosol. ribose-phosphate diphosphokinase, encoded by CRv4_Au5.s8.g15040.t1 or CRv4_Au5.s9.g15363.t1.
- L-Glutamine + H2O + 5-Phospho-alpha-D-ribose 1-diphosphate → L-Glutamate + Diphosphate + 5-Phospho-beta-D-ribosylamine in the cytosol. 5-phosphoribosylamine:diphosphate phospho-alpha-D-ribosyltransferase (glutamate-amidating), no gene assigned.
- ATP + Glycine + 5-Phospho-beta-D-ribosylamine → ADP + N1-(5-Phospho-D-ribosyl)glycinamide + 2 H+ + Phosphate in the cytosol. phosphoribosylamine---glycine ligase (EC 6.3.4.13), encoded by CRv4_Au5.s31.g11379.t1.
- AMP + ATP → 2 ADP in the cytosol. ATP:AMP phosphotransferase, encoded by CRv4_Au5.s12.g4215.t1 or CRv4_Au5.s2.g8436.t1 or CRv4_Au5.s8.g15005.t1.
- AMP + ATP → 2 ADP in the chloroplast. ATP:AMP phosphotransferase, chloroplast (EC 2.7.4.3), encoded by CRv4_Au5.s12.g2970.t1 or CRv4_Au5.s2.g8436.t1 or CRv4_Au5.s8.g15005.t1.
- AMP + ATP → 2 ADP in the mitochondria. ATP:AMP phosphotransferase, mitochondria, encoded by CRv4_Au5.s2.g8436.t1 or CRv4_Au5.s8.g15005.t1.
- ATP + dAMP → ADP + dADP in the cytosol. ATP:dAMP phosphotransferase, encoded by CRv4_Au5.s12.g4215.t1 or CRv4_Au5.s2.g8436.t1 or CRv4_Au5.s8.g15005.t1.
- ATP + dADP → ADP + dATP in the cytosol. nucleoside-diphosphate kinase, encoded by CRv4_Au5.s12.g4237.t1 or CRv4_Au5.s16.g6072.t1 or CRv4_Au5.s16.g6147.t1 or CRv4_Au5.s26.g9990.t1.
- ATP + dAMP → ADP + dADP in the chloroplast. ATP:dAMP phosphotransferase, chloroplast (EC 2.7.4.11, 2.7.4.13, 2.7.4.3), encoded by CRv4_Au5.s12.g2970.t1 or CRv4_Au5.s2.g8436.t1 or CRv4_Au5.s8.g15005.t1.
- ATP + dAMP → ADP + dADP in the mitochondria. ATP:dAMP phosphotransferase, mitochondria (EC 2.7.4.11, 2.7.4.13, 2.7.4.3), encoded by CRv4_Au5.s2.g8436.t1 or CRv4_Au5.s8.g15005.t1.
- dADP + H+ + Phosphoenolpyruvate → dATP + Pyruvate in the mitochondria. dATP:pyruvate 2-O-phosphotransferase (EC 2.7.1.40), encoded by CRv4_Au5.s12.g3734.t1 or CRv4_Au5.s2.g9759.t1.
- ATP + dADP → ADP + dATP in the mitochondria. nucleoside-diphosphate kinase, mitochondria, encoded by CRv4_Au5.s26.g9990.t1.
- ATP + dGDP + H+ → ADP + dGTP in the mitochondria. ATP:dGDP phosphotransferase, mitochondria (EC 2.7.4.6), encoded by CRv4_Au5.s26.g9990.t1.
- ATP + GDP → ADP + GTP in the cytosol. ATP:GDP phosphotransferase, encoded by CRv4_Au5.s12.g4237.t1 or CRv4_Au5.s16.g6072.t1 or CRv4_Au5.s16.g6147.t1 or CRv4_Au5.s26.g9990.t1.
- ATP + GDP + H+ → ADP + GTP in the mitochondria. ATP:GDP phosphotransferase, mitochondria (EC 2.7.4.6), encoded by CRv4_Au5.s26.g9990.t1.
- ATP + IDP → ADP + ITP in the cytosol. ATP:IDP phosphotransferase, encoded by CRv4_Au5.s12.g4237.t1 or CRv4_Au5.s16.g6072.t1 or CRv4_Au5.s16.g6147.t1 or CRv4_Au5.s26.g9990.t1.
- H2O + ITP → H+ + IMP + Diphosphate in the cytosol. Inosine 5'-triphosphate pyrophosphohydrolase, encoded by CRv4_Au5.s11.g2513.t1.
- ATP + IDP → ADP + ITP in the mitochondria. ATP:IDP phosphotransferase, mitochondria, encoded by CRv4_Au5.s26.g9990.t1.
- ATP + H2O → ADP + H+ + Phosphate in the cytosol. ATP phosphohydrolase, encoded by CRv4_Au5.s16.g6694.t1 or CRv4_Au5.s1.g1728.t1 or CRv4_Au5.s6.g12868.t1.
- ATP + H2O → ADP + H+ + Phosphate in the mitochondria. ATP phosphohydrolase, mitochondria (EC 3.6.1.15, 3.6.1.3, 3.6.1.5), encoded by CRv4_Au5.s1.g1728.t1 or CRv4_Au5.s6.g12868.t1.
- P1,P3-Bis(5'-adenosyl) triphosphate + H2O → ADP + AMP + 2 H+ in the nucleus. bis(5'-adenosyl)-triphosphatase (EC 3.6.1.29), encoded by CRv4_Au5.s6.g12858.t1 or CRv4_Au5.s22.g9847.t1.
- dAMP + H2O ⇌ Deoxyadenosine + Phosphate in the cytosol. 2'-Deoxyadenosine 5'-monophosphate phosphohydrolase, encoded by CRv4_Au5.s10.g777.t1 or CRv4_Au5.s13.g4526.t1.
- Deoxyadenosine + H+ + H2O → Deoxyinosine + Ammonium in the cytosol. adenosine deaminase, encoded by CRv4_Au5.s3.g10375.t1 or CRv4_Au5.s5.g12268.t1.
- ADP + Reduced thioredoxin → dADP + H2O + Oxidized thioredoxin in the cytosol. 2'-Deoxyadenosine 5'-diphosphate:oxidized-thioredoxin 2'-oxidoreductase, encoded by (CRv4_Au5.s12.g2932.t1 and CRv4_Au5.s12.g2898.t1 and CRv4_Au5.s12.g4161.t1) or (CRv4_Au5.s12.g2932.t1 and CRv4_Au5.s12.g2898.t1 and CRv4_Au5.s9.g15314.t1) or (CRv4_Au5.s12.g2932.t1 and CRv4_Au5.s12.g3262.t1 and CRv4_Au5.s12.g4161.t1) or (CRv4_Au5.s12.g2932.t1 and CRv4_Au5.s12.g3262.t1 and CRv4_Au5.s9.g15314.t1).
- GDP + Reduced thioredoxin → dGDP + H2O + Oxidized thioredoxin in the cytosol. 2'-Deoxyguanosine 5'-diphosphate:oxidized-thioredoxin 2'-oxidoreductase, encoded by (CRv4_Au5.s12.g2932.t1 and CRv4_Au5.s12.g2898.t1 and CRv4_Au5.s12.g4161.t1) or (CRv4_Au5.s12.g2932.t1 and CRv4_Au5.s12.g2898.t1 and CRv4_Au5.s9.g15314.t1) or (CRv4_Au5.s12.g2932.t1 and CRv4_Au5.s12.g3262.t1 and CRv4_Au5.s12.g4161.t1) or (CRv4_Au5.s12.g2932.t1 and CRv4_Au5.s12.g3262.t1 and CRv4_Au5.s9.g15314.t1).
- dGDP + H+ + Phosphoenolpyruvate → dGTP + Pyruvate in the cytosol. dGTP:pyruvate 2-O-phosphotransferase, cytosol (EC 2.7.1.40), encoded by CRv4_Au5.s12.g3734.t1 or CRv4_Au5.s2.g9759.t1.
- dGTP + H2O → dGMP + H+ + Diphosphate in the cytosol. 2'-Deoxyguanosine 5'-triphosphate diphosphohydrolase, encoded by CRv4_Au5.s11.g2513.t1.
- ATP + dGMP → ADP + dGDP in the cytosol. ATP:dGMP phosphotransferase, encoded by CRv4_Au5.s2.g8501.t1 or CRv4_Au5.s2.g9400.t1 or CRv4_Au5.s8.g15010.t1.
- ATP + dGDP → ADP + dGTP in the cytosol. ATP:dGDP phosphotransferase, encoded by CRv4_Au5.s12.g4237.t1 or CRv4_Au5.s16.g6072.t1 or CRv4_Au5.s16.g6147.t1 or CRv4_Au5.s26.g9990.t1.
- dGMP + H2O ⇌ Deoxyguanosine + Phosphate in the cytosol. 2'-Deoxyguanosine 5'-monophosphate phosphohydrolase, encoded by CRv4_Au5.s10.g777.t1 or CRv4_Au5.s13.g4526.t1.
- GTP + Reduced thioredoxin → dGTP + H2O + Oxidized thioredoxin in the cytosol. 2'-Deoxyguanosine 5'-triphosphate:oxydized-thioredoxin 2'-oxidoreductase, encoded by (CRv4_Au5.s27.g10030.t1 and CRv4_Au5.s12.g4161.t1) or (CRv4_Au5.s27.g10030.t1 and CRv4_Au5.s9.g15314.t1).
- GDP + H2O → GMP + H+ + Phosphate in the cytosol. GDP-apyrase, encoded by CRv4_Au5.s6.g12868.t1.
- GTP + H2O → GDP + H+ + Phosphate in the cytosol. GTP-apyrase, encoded by CRv4_Au5.s6.g12868.t1.
- ATP + GTP ⇌ AMP + Guanosine 3'-diphosphate 5'-triphosphate in the cytosol. ATP:GTP 3'-diphosphotransferase (EC 2.7.6.5), encoded by CRv4_Au5.s3.g10351.t1.
- Guanosine 3'-diphosphate 5'-triphosphate + H2O ⇌ 2 H+ + Phosphate + Guanosine 3',5'-bis(diphosphate) in the cytosol. Guanosine 3'-diphosphate 5'-triphosphate 5'-phosphohydrolase (EC 3.6.1.11, 3.6.1.40), encoded by CRv4_Au5.s10.g376.t1.
- H2O + Guanosine 3',5'-bis(diphosphate) ⇌ GDP + Diphosphate in the cytosol. guanosine-3',5'-bis(diphosphate) 3'-diphosphatase, encoded by CRv4_Au5.s3.g10351.t1.
- GDP + H+ + Phosphoenolpyruvate → GTP + Pyruvate in the cytosol. GTP:pyruvate 2-O-phosphotransferase, Cytosol, encoded by CRv4_Au5.s12.g3734.t1 or CRv4_Au5.s2.g9759.t1.
- GDP + 2 H+ + Phosphoenolpyruvate → GTP + Pyruvate in the mitochondria. GTP:pyruvate 2-O-phosphotransferase, mitochondria (EC 2.7.1.40), encoded by CRv4_Au5.s12.g3734.t1 or CRv4_Au5.s2.g9759.t1.
- GTP → 3',5'-Cyclic GMP + H+ + Diphosphate in the cytosol. guanylate cyclase (EC 4.6.1.1, 4.6.1.2), encoded by CRv4_Au5.s1.g2037.t1 or CRv4_Au5.s16.g6042.t1 or CRv4_Au5.s7.g13848.t1 or CRv4_Au5.s7.g13857.t1 or CRv4_Au5.s7.g14405.t1 or CRv4_Au5.s9.g15223.t1 or CRv4_Au5.s9.g15248.t1.
- 3',5'-Cyclic GMP + H2O → GMP in the cytosol. Guanosine 3',5'-cyclic phosphate 5'-nucleotidohydrolase (EC 3.1.4.17, 3.1.4.35), encoded by CRv4_Au5.s12.g3057.t1 or CRv4_Au5.s12.g3058.t1 or CRv4_Au5.s14.g5412.t1 or CRv4_Au5.s14.g5413.t1 or CRv4_Au5.s14.g5413.t2 or CRv4_Au5.s15.g6002.t1 or CRv4_Au5.s18.g7954.t1.
- GTP → 3',5'-Cyclic GMP + H+ + Diphosphate in the nucleus. guanylate cyclase, nucleus (EC 4.6.1.1, 4.6.1.2), encoded by CRv4_Au5.s1.g2037.t1 or CRv4_Au5.s16.g6042.t1 or CRv4_Au5.s7.g13848.t1 or CRv4_Au5.s7.g13857.t1 or CRv4_Au5.s7.g14405.t1 or CRv4_Au5.s9.g15223.t1 or CRv4_Au5.s9.g15248.t1.
- 3',5'-Cyclic GMP + H2O → GMP + H+ in the nucleus. Guanosine 3',5'-cyclic phosphate 5'-nucleotidohydrolase, nucleus (EC 3.1.4.17, 3.1.4.35), encoded by CRv4_Au5.s12.g3057.t1 or CRv4_Au5.s12.g3058.t1 or CRv4_Au5.s14.g5412.t1 or CRv4_Au5.s14.g5413.t1 or CRv4_Au5.s14.g5413.t2 or CRv4_Au5.s15.g6002.t1 or CRv4_Au5.s18.g7954.t1.
- H2O + IDP → H+ + IMP + Phosphate in the cytosol. IDP-apyrase (EC 3.6.1.5, 3.6.1.6, 3.6.1.64), encoded by CRv4_Au5.s6.g12868.t1.
- H2O + IMP + NAD+ → H+ + NADH + Xanthosine 5'-phosphate in the mitochondria. IMP dehydrogenase, mitochondria (EC 1.1.1.205), encoded by CRv4_Au5.s14.g5347.t1.
- ATP + L-Glutamine + H2O + Xanthosine 5'-phosphate → AMP + L-Glutamate + GMP + 4 H+ + Diphosphate in the mitochondria. GMP synthase (glutamine-hydrolysing), mitochondria, encoded by CRv4_Au5.s2.g8657.t1.
- ATP + Ammonium + Xanthosine 5'-phosphate → AMP + GMP + 4 H+ + Diphosphate in the mitochondria. GMP synthase, mitochondria (EC 6.3.5.2), encoded by CRv4_Au5.s2.g8657.t1.
- H+ + IDP + Phosphate → H2O + ITP in the cytosol. ITP-apyrase, encoded by CRv4_Au5.s6.g12868.t1.
- GTP + H2O → GMP + H+ + Diphosphate in the cytosol. nucleoside-triphosphate diphosphatase (GTP), encoded by CRv4_Au5.s11.g2513.t1.
- H2O + XTP → H+ + Diphosphate + Xanthosine 5'-phosphate in the cytosol. nucleoside-triphosphate diphosphatase (XTP), encoded by CRv4_Au5.s11.g2513.t1.
- ATP + Glycine + 5-Phospho-beta-D-ribosylamine → ADP + N1-(5-Phospho-D-ribosyl)glycinamide + H+ + Phosphate in the chloroplast. phosphoribosylamine---glycine ligase, chloroplast (EC 6.3.4.13), encoded by CRv4_Au5.s31.g11379.t1.
- ATP + N2-Formyl-N1-(5-phospho-D-ribosyl)glycinamide + L-Glutamine + H2O → ADP + 2-(Formamido)-N1-(5-phospho-D-ribosyl)acetamidine + L-Glutamate + H+ + Phosphate in the chloroplast. phosphoribosylformylglycinamidine synthase, chloroplast (EC 6.3.5.3), encoded by CRv4_Au5.s8.g14760.t1.
- ATP + 2-(Formamido)-N1-(5-phospho-D-ribosyl)acetamidine → ADP + 5-amino-1-(5-phospho-D-ribosyl)imidazole + H+ + Phosphate in the chloroplast. phosphoribosylformylglycinamidine cyclo-ligase, chloroplast (EC 6.3.3.1), encoded by CRv4_Au5.s7.g13810.t1.
- 5-amino-1-(5-phospho-D-ribosyl)imidazole + CO2 ⇌ 5-amino-1-(5-phospho-D-ribosyl)imidazole-4-carboxylate + H+ in the chloroplast. phosphoribosylaminoimidazole carboxylase, chloroplast (EC 4.1.1.21), encoded by CRv4_Au5.s12.g3139.t1.
- 5-amino-1-(5-phospho-D-ribosyl)imidazole-4-carboxylate + L-Aspartate + ATP → (S)-2-[5-Amino-1-(5-phospho-D-ribosyl)imidazole-4-carboxamido]succinate + ADP + H+ + Phosphate in the chloroplast. phosphoribosylaminoimidazolesuccinocarboxamide synthase, chloroplast (EC 6.3.2.6), encoded by CRv4_Au5.s19.g8104.t1.
- ATP + Reduced thioredoxin → dATP + H2O + Oxidized thioredoxin in the cytosol. ribonucleoside-triphosphate reductase, encoded by (CRv4_Au5.s27.g10030.t1 and CRv4_Au5.s12.g4161.t1) or (CRv4_Au5.s27.g10030.t1 and CRv4_Au5.s9.g15314.t1).
- ATP + H+ + Sulfate → Adenosine 5'-phosphosulfate + Diphosphate in the cytosol. sulfate adenylyltransferase, encoded by CRv4_Au5.s2.g8949.t1 or CRv4_Au5.s3.g11218.t1.
- Adenosine 5'-phosphosulfate + ATP → ADP + H+ + 3'-Phosphoadenylyl sulfate in the cytosol. ATP:adenylylsulfate 3'-phosphotransferase, encoded by CRv4_Au5.s16.g6603.t1.
- 3'-Phosphoadenylyl sulfate + L-Tyrosine → Adenosine 3',5'-bisphosphate + Protein L-tyrosine sulfate in the cytosol. 3'-Phosphoadenylylsulfate:protein-tyrosine O-sulfotransferase, encoded by CRv4_Au5.s10.g939.t1.
- H2O + Adenosine 3',5'-bisphosphate → AMP + Phosphate in the cytosol. Adenosine 3',5'-bisphosphate 3'-phosphohydrolase (EC 3.1.3.7, 3.1.3.97), encoded by CRv4_Au5.s8.g14985.t1.
- H2O + O2 + Urate → 5-Hydroxyisourate + H+ + Hydrogen peroxide in the mitochondria. urate oxidase (EC 1.7.3.3), encoded by CRv4_Au5.s12.g3172.t1.
- 5-Hydroxyisourate + H2O → 5-Hydroxy-2-oxo-4-ureido-2,5-dihydro-1H-imidazole-5-carboxylate in the mitochondria. hydroxyisourate hydrolase (EC 3.5.2.17), encoded by CRv4_Au5.s17.g7762.t1.
- 5-Hydroxy-2-oxo-4-ureido-2,5-dihydro-1H-imidazole-5-carboxylate → Allantoin + CO2 + H+ in the mitochondria. allantoin synthetase, no gene assigned.
- Allantoin + H+ + H2O → Allantoate in the mitochondria. (S)(+)-allantoin amidohydrolase (EC 3.5.2.5), encoded by CRv4_Au5.s13.g4902.t1.
- Allantoate + H+ + H2O ⇌ (-)-Ureidoglycolate + Urea in the mitochondria. allantoate amidinohydrolase (EC 3.5.3.4), no gene assigned.
- H+ + H2O + Ureidoglycine ⇌ Ammonium + (-)-Ureidoglycolate in the mitochondria. ureidoglycine aminohydrolase (EC 3.5.3.9), encoded by CRv4_Au5.s13.g4678.t1.
- Allantoate + H+ + H2O → CO2 + Ammonium + Ureidoglycine in the mitochondria. allantoate amidinohydrolase (decarboxylating), encoded by CRv4_Au5.s13.g4678.t1.

Genes: CRv4_Au5.s13.g4375.t1, CRv4_Au5.s16.g6603.t1, CRv4_Au5.s16.g6038.t1, CRv4_Au5.s1.g2037.t1, CRv4_Au5.s3.g10375.t1, CRv4_Au5.s5.g12268.t1, CRv4_Au5.s3.g11232.t1, CRv4_Au5.s6.g12868.t1, CRv4_Au5.s4.g11759.t1, CRv4_Au5.s17.g7726.t1, CRv4_Au5.s12.g3734.t1, CRv4_Au5.s2.g9759.t1, CRv4_Au5.s2.g8501.t1, CRv4_Au5.s2.g9400.t1, CRv4_Au5.s8.g15010.t1, CRv4_Au5.s10.g777.t1, CRv4_Au5.s13.g4526.t1, CRv4_Au5.s12.g3698.t1, CRv4_Au5.s12.g3057.t1, CRv4_Au5.s12.g3265.t1, CRv4_Au5.s14.g5412.t1, CRv4_Au5.s14.g5413.t1, CRv4_Au5.s14.g5413.t2, CRv4_Au5.s15.g6002.t1, CRv4_Au5.s7.g14281.t1, CRv4_Au5.s18.g7954.t1, CRv4_Au5.s17.g7138.t1, CRv4_Au5.s17.g7207.t1, CRv4_Au5.s3.g11336.t1, CRv4_Au5.s8.g14643.t1, CRv4_Au5.s16.g6223.t3, CRv4_Au5.s3.g10936.t1, CRv4_Au5.s3.g10937.t1, CRv4_Au5.s13.g4678.t1, CRv4_Au5.s12.g4215.t1, CRv4_Au5.s2.g8436.t1, CRv4_Au5.s8.g15005.t1, CRv4_Au5.s12.g2970.t1, CRv4_Au5.s12.g4237.t1, CRv4_Au5.s16.g6072.t1, CRv4_Au5.s16.g6147.t1, CRv4_Au5.s26.g9990.t1, CRv4_Au5.s13.g4902.t1, CRv4_Au5.s16.g6694.t1, CRv4_Au5.s1.g1728.t1, CRv4_Au5.s8.g14985.t1, CRv4_Au5.s6.g12858.t1, CRv4_Au5.s22.g9847.t1, CRv4_Au5.s1.g1601.t1, CRv4_Au5.s12.g2932.t1, CRv4_Au5.s12.g2898.t1, CRv4_Au5.s12.g4161.t1, CRv4_Au5.s9.g15314.t1, CRv4_Au5.s12.g3262.t1, CRv4_Au5.s11.g2513.t1, CRv4_Au5.s27.g10030.t1, CRv4_Au5.s65.g13659.t1, CRv4_Au5.s12.g4077.t1, CRv4_Au5.s3.g10351.t1, CRv4_Au5.s12.g3058.t1, CRv4_Au5.s10.g376.t1, CRv4_Au5.s2.g8657.t1, CRv4_Au5.s16.g6042.t1, CRv4_Au5.s7.g13848.t1, CRv4_Au5.s7.g13857.t1, CRv4_Au5.s7.g14405.t1, CRv4_Au5.s9.g15223.t1, CRv4_Au5.s9.g15248.t1, CRv4_Au5.s1.g2142.t1, CRv4_Au5.s17.g7762.t1, CRv4_Au5.s14.g5347.t1, CRv4_Au5.s10.g939.t1, CRv4_Au5.s31.g11379.t1, CRv4_Au5.s12.g3139.t1, CRv4_Au5.s19.g8104.t1, CRv4_Au5.s7.g13810.t1, CRv4_Au5.s8.g14760.t1, CRv4_Au5.s8.g15040.t1, CRv4_Au5.s9.g15363.t1, CRv4_Au5.s2.g8949.t1, CRv4_Au5.s3.g11218.t1, CRv4_Au5.s12.g3172.t1, CRv4_Au5.s12.g3964.t1

Subsystem: Purine metabolism